Steroid metabolism in Homo sapiens (part 2 of 2)
Subsystem of ecModel (SysBioChalmers/EnzymeConstrained_humanModels), a genome-scale metabolic model of Homo sapiens. It holds 300 reactions and 94 genes.

158. (No7) (HMR_7941No7)
   5.3163e-06 prot_P11511 [extracellular] + pmet_HMR_7941 [endoplasmic reticulum] -> estradiol-17beta [endoplasmic reticulum] + formate [endoplasmic reticulum] + 2 H2O [endoplasmic reticulum] + NADP+ [endoplasmic reticulum]
   Genes: CYP19A1

159. (No8) (HMR_7941No8)
   2.1786e-05 prot_Q16678 [extracellular] + pmet_HMR_7941 [endoplasmic reticulum] -> estradiol-17beta [endoplasmic reticulum] + formate [endoplasmic reticulum] + 2 H2O [endoplasmic reticulum] + NADP+ [endoplasmic reticulum]
   Genes: CYP1B1

160. (No9) (HMR_7941No9)
   1.177e-05 prot_P11712 [extracellular] + pmet_HMR_7941 [endoplasmic reticulum] -> estradiol-17beta [endoplasmic reticulum] + formate [endoplasmic reticulum] + 2 H2O [endoplasmic reticulum] + NADP+ [endoplasmic reticulum]
   Genes: CYP2C9

161. (No10) (HMR_7941No10)
   2.1786e-05 prot_P10632 [extracellular] + pmet_HMR_7941 [endoplasmic reticulum] -> estradiol-17beta [endoplasmic reticulum] + formate [endoplasmic reticulum] + 2 H2O [endoplasmic reticulum] + NADP+ [endoplasmic reticulum]
   Genes: CYP2C8

162. (No11) (HMR_7941No11)
   2.1786e-05 prot_P04798 [extracellular] + pmet_HMR_7941 [endoplasmic reticulum] -> estradiol-17beta [endoplasmic reticulum] + formate [endoplasmic reticulum] + 2 H2O [endoplasmic reticulum] + NADP+ [endoplasmic reticulum]
   Genes: CYP1A1

163. (No12) (HMR_7941No12)
   2.1786e-05 prot_P05177 [extracellular] + pmet_HMR_7941 [endoplasmic reticulum] -> estradiol-17beta [endoplasmic reticulum] + formate [endoplasmic reticulum] + 2 H2O [endoplasmic reticulum] + NADP+ [endoplasmic reticulum]
   Genes: CYP1A2

164. (No13) (HMR_7941No13)
   2.1786e-05 prot_P13584 [extracellular] + pmet_HMR_7941 [endoplasmic reticulum] -> estradiol-17beta [endoplasmic reticulum] + formate [endoplasmic reticulum] + 2 H2O [endoplasmic reticulum] + NADP+ [endoplasmic reticulum]
   Genes: CYP4B1

165. (No14) (HMR_7941No14)
   2.1786e-05 prot_Q7Z449 [extracellular] + pmet_HMR_7941 [endoplasmic reticulum] -> estradiol-17beta [endoplasmic reticulum] + formate [endoplasmic reticulum] + 2 H2O [endoplasmic reticulum] + NADP+ [endoplasmic reticulum]
   Genes: CYP2U1

166. (No15) (HMR_7941No15)
   2.1786e-05 prot_P08684 [extracellular] + pmet_HMR_7941 [endoplasmic reticulum] -> estradiol-17beta [endoplasmic reticulum] + formate [endoplasmic reticulum] + 2 H2O [endoplasmic reticulum] + NADP+ [endoplasmic reticulum]
   Genes: CYP3A4

167. (No16) (HMR_7941No16)
   2.1786e-05 prot_P24462 [extracellular] + pmet_HMR_7941 [endoplasmic reticulum] -> estradiol-17beta [endoplasmic reticulum] + formate [endoplasmic reticulum] + 2 H2O [endoplasmic reticulum] + NADP+ [endoplasmic reticulum]
   Genes: CYP3A7

168. (No17) (HMR_7941No17)
   2.1786e-05 prot_Q96SQ9 [extracellular] + pmet_HMR_7941 [endoplasmic reticulum] -> estradiol-17beta [endoplasmic reticulum] + formate [endoplasmic reticulum] + 2 H2O [endoplasmic reticulum] + NADP+ [endoplasmic reticulum]
   Genes: CYP2S1

169. (No18) (HMR_7941No18)
   0.0006065 prot_Q9HBI6 [extracellular] + pmet_HMR_7941 [endoplasmic reticulum] -> estradiol-17beta [endoplasmic reticulum] + formate [endoplasmic reticulum] + 2 H2O [endoplasmic reticulum] + NADP+ [endoplasmic reticulum]
   Genes: CYP4F11

170. (No19) (HMR_7941No19)
   2.1786e-05 prot_Q86W10 [extracellular] + pmet_HMR_7941 [endoplasmic reticulum] -> estradiol-17beta [endoplasmic reticulum] + formate [endoplasmic reticulum] + 2 H2O [endoplasmic reticulum] + NADP+ [endoplasmic reticulum]
   Genes: CYP4Z1

171. (No20) (HMR_7941No20)
   2.1786e-05 prot_Q9HCS2 [extracellular] + pmet_HMR_7941 [endoplasmic reticulum] -> estradiol-17beta [endoplasmic reticulum] + formate [endoplasmic reticulum] + 2 H2O [endoplasmic reticulum] + NADP+ [endoplasmic reticulum]
   Genes: CYP4F12

172. (No21) (HMR_7941No21)
   2.1786e-05 prot_Q8N118 [extracellular] + pmet_HMR_7941 [endoplasmic reticulum] -> estradiol-17beta [endoplasmic reticulum] + formate [endoplasmic reticulum] + 2 H2O [endoplasmic reticulum] + NADP+ [endoplasmic reticulum]
   Genes: CYP4X1

173. (No22) (HMR_7941No22)
   2.1786e-05 prot_P98187 [extracellular] + pmet_HMR_7941 [endoplasmic reticulum] -> estradiol-17beta [endoplasmic reticulum] + formate [endoplasmic reticulum] + 2 H2O [endoplasmic reticulum] + NADP+ [endoplasmic reticulum]
   Genes: CYP4F8

174. (No23) (HMR_7941No23)
   1.177e-05 prot_P20813 [extracellular] + pmet_HMR_7941 [endoplasmic reticulum] -> estradiol-17beta [endoplasmic reticulum] + formate [endoplasmic reticulum] + 2 H2O [endoplasmic reticulum] + NADP+ [endoplasmic reticulum]
   Genes: CYP2B6

175. (No24) (HMR_7941No24)
   2.1786e-05 prot_P24903 [extracellular] + pmet_HMR_7941 [endoplasmic reticulum] -> estradiol-17beta [endoplasmic reticulum] + formate [endoplasmic reticulum] + 2 H2O [endoplasmic reticulum] + NADP+ [endoplasmic reticulum]
   Genes: CYP2F1

176. (No25) (HMR_7941No25)
   2.1786e-05 prot_Q16696 [extracellular] + pmet_HMR_7941 [endoplasmic reticulum] -> estradiol-17beta [endoplasmic reticulum] + formate [endoplasmic reticulum] + 2 H2O [endoplasmic reticulum] + NADP+ [endoplasmic reticulum]
   Genes: CYP2A13

177. (No26) (HMR_7941No26)
   2.1786e-05 prot_P20853 [extracellular] + pmet_HMR_7941 [endoplasmic reticulum] -> estradiol-17beta [endoplasmic reticulum] + formate [endoplasmic reticulum] + 2 H2O [endoplasmic reticulum] + NADP+ [endoplasmic reticulum]
   Genes: CYP2A7

178. (No27) (HMR_7941No27)
   1.177e-05 prot_P11509 [extracellular] + pmet_HMR_7941 [endoplasmic reticulum] -> estradiol-17beta [endoplasmic reticulum] + formate [endoplasmic reticulum] + 2 H2O [endoplasmic reticulum] + NADP+ [endoplasmic reticulum]
   Genes: CYP2A6

179. (arm) (arm_HMR_7957)
   H+ + NADPH + O2 + testosterone -> pmet_HMR_7957  (endoplasmic reticulum)
   Genes: CYP3A43 or CYP2D6 or CYP3A5 or CYP2C18 or CYP2E1 or CYP2J2 or CYP19A1 or CYP1B1 or CYP2C9 or CYP2C8 or CYP1A1 or CYP1A2 or CYP4B1 or CYP2U1 or CYP3A4 or CYP3A7 or CYP2C19 or CYP2S1 or CYP4F11 or CYP4Z1 or CYP4F12 or CYP4X1 or CYP4F8 or CYP2B6 or CYP2F1 or CYP2A13 or CYP2A7 or CYP2A6

180. (No1) (HMR_7957No1)
   2.1786e-05 prot_Q9HB55 [extracellular] + pmet_HMR_7957 [endoplasmic reticulum] -> 19-hydroxytestosterone [endoplasmic reticulum] + H2O [endoplasmic reticulum] + NADP+ [endoplasmic reticulum]
   Genes: CYP3A43

181. (No2) (HMR_7957No2)
   2.1786e-05 prot_P10635 [extracellular] + pmet_HMR_7957 [endoplasmic reticulum] -> 19-hydroxytestosterone [endoplasmic reticulum] + H2O [endoplasmic reticulum] + NADP+ [endoplasmic reticulum]
   Genes: CYP2D6

182. (No3) (HMR_7957No3)
   2.1786e-05 prot_P20815 [extracellular] + pmet_HMR_7957 [endoplasmic reticulum] -> 19-hydroxytestosterone [endoplasmic reticulum] + H2O [endoplasmic reticulum] + NADP+ [endoplasmic reticulum]
   Genes: CYP3A5

183. (No4) (HMR_7957No4)
   2.1786e-05 prot_P33260 [extracellular] + pmet_HMR_7957 [endoplasmic reticulum] -> 19-hydroxytestosterone [endoplasmic reticulum] + H2O [endoplasmic reticulum] + NADP+ [endoplasmic reticulum]
   Genes: CYP2C18

184. (No5) (HMR_7957No5)
   1.177e-05 prot_P05181 [extracellular] + pmet_HMR_7957 [endoplasmic reticulum] -> 19-hydroxytestosterone [endoplasmic reticulum] + H2O [endoplasmic reticulum] + NADP+ [endoplasmic reticulum]
   Genes: CYP2E1

185. (No6) (HMR_7957No6)
   2.1786e-05 prot_P51589 [extracellular] + pmet_HMR_7957 [endoplasmic reticulum] -> 19-hydroxytestosterone [endoplasmic reticulum] + H2O [endoplasmic reticulum] + NADP+ [endoplasmic reticulum]
   Genes: CYP2J2

186. (No7) (HMR_7957No7)
   5.3163e-06 prot_P11511 [extracellular] + pmet_HMR_7957 [endoplasmic reticulum] -> 19-hydroxytestosterone [endoplasmic reticulum] + H2O [endoplasmic reticulum] + NADP+ [endoplasmic reticulum]
   Genes: CYP19A1

187. (No8) (HMR_7957No8)
   2.1786e-05 prot_Q16678 [extracellular] + pmet_HMR_7957 [endoplasmic reticulum] -> 19-hydroxytestosterone [endoplasmic reticulum] + H2O [endoplasmic reticulum] + NADP+ [endoplasmic reticulum]
   Genes: CYP1B1

188. (No9) (HMR_7957No9)
   1.177e-05 prot_P11712 [extracellular] + pmet_HMR_7957 [endoplasmic reticulum] -> 19-hydroxytestosterone [endoplasmic reticulum] + H2O [endoplasmic reticulum] + NADP+ [endoplasmic reticulum]
   Genes: CYP2C9

189. (No10) (HMR_7957No10)
   2.1786e-05 prot_P10632 [extracellular] + pmet_HMR_7957 [endoplasmic reticulum] -> 19-hydroxytestosterone [endoplasmic reticulum] + H2O [endoplasmic reticulum] + NADP+ [endoplasmic reticulum]
   Genes: CYP2C8

190. (No11) (HMR_7957No11)
   2.1786e-05 prot_P04798 [extracellular] + pmet_HMR_7957 [endoplasmic reticulum] -> 19-hydroxytestosterone [endoplasmic reticulum] + H2O [endoplasmic reticulum] + NADP+ [endoplasmic reticulum]
   Genes: CYP1A1

191. (No12) (HMR_7957No12)
   2.1786e-05 prot_P05177 [extracellular] + pmet_HMR_7957 [endoplasmic reticulum] -> 19-hydroxytestosterone [endoplasmic reticulum] + H2O [endoplasmic reticulum] + NADP+ [endoplasmic reticulum]
   Genes: CYP1A2

192. (No13) (HMR_7957No13)
   2.1786e-05 prot_P13584 [extracellular] + pmet_HMR_7957 [endoplasmic reticulum] -> 19-hydroxytestosterone [endoplasmic reticulum] + H2O [endoplasmic reticulum] + NADP+ [endoplasmic reticulum]
   Genes: CYP4B1

193. (No14) (HMR_7957No14)
   2.1786e-05 prot_Q7Z449 [extracellular] + pmet_HMR_7957 [endoplasmic reticulum] -> 19-hydroxytestosterone [endoplasmic reticulum] + H2O [endoplasmic reticulum] + NADP+ [endoplasmic reticulum]
   Genes: CYP2U1

194. (No15) (HMR_7957No15)
   2.1786e-05 prot_P08684 [extracellular] + pmet_HMR_7957 [endoplasmic reticulum] -> 19-hydroxytestosterone [endoplasmic reticulum] + H2O [endoplasmic reticulum] + NADP+ [endoplasmic reticulum]
   Genes: CYP3A4

195. (No16) (HMR_7957No16)
   2.1786e-05 prot_P24462 [extracellular] + pmet_HMR_7957 [endoplasmic reticulum] -> 19-hydroxytestosterone [endoplasmic reticulum] + H2O [endoplasmic reticulum] + NADP+ [endoplasmic reticulum]
   Genes: CYP3A7

196. (No17) (HMR_7957No17)
   1.177e-05 prot_P33261 [extracellular] + pmet_HMR_7957 [endoplasmic reticulum] -> 19-hydroxytestosterone [endoplasmic reticulum] + H2O [endoplasmic reticulum] + NADP+ [endoplasmic reticulum]
   Genes: CYP2C19

197. (No18) (HMR_7957No18)
   2.1786e-05 prot_Q96SQ9 [extracellular] + pmet_HMR_7957 [endoplasmic reticulum] -> 19-hydroxytestosterone [endoplasmic reticulum] + H2O [endoplasmic reticulum] + NADP+ [endoplasmic reticulum]
   Genes: CYP2S1

198. (No19) (HMR_7957No19)
   0.0006065 prot_Q9HBI6 [extracellular] + pmet_HMR_7957 [endoplasmic reticulum] -> 19-hydroxytestosterone [endoplasmic reticulum] + H2O [endoplasmic reticulum] + NADP+ [endoplasmic reticulum]
   Genes: CYP4F11

199. (No20) (HMR_7957No20)
   2.1786e-05 prot_Q86W10 [extracellular] + pmet_HMR_7957 [endoplasmic reticulum] -> 19-hydroxytestosterone [endoplasmic reticulum] + H2O [endoplasmic reticulum] + NADP+ [endoplasmic reticulum]
   Genes: CYP4Z1

200. (No21) (HMR_7957No21)
   2.1786e-05 prot_Q9HCS2 [extracellular] + pmet_HMR_7957 [endoplasmic reticulum] -> 19-hydroxytestosterone [endoplasmic reticulum] + H2O [endoplasmic reticulum] + NADP+ [endoplasmic reticulum]
   Genes: CYP4F12

201. (No22) (HMR_7957No22)
   2.1786e-05 prot_Q8N118 [extracellular] + pmet_HMR_7957 [endoplasmic reticulum] -> 19-hydroxytestosterone [endoplasmic reticulum] + H2O [endoplasmic reticulum] + NADP+ [endoplasmic reticulum]
   Genes: CYP4X1

202. (No23) (HMR_7957No23)
   2.1786e-05 prot_P98187 [extracellular] + pmet_HMR_7957 [endoplasmic reticulum] -> 19-hydroxytestosterone [endoplasmic reticulum] + H2O [endoplasmic reticulum] + NADP+ [endoplasmic reticulum]
   Genes: CYP4F8

203. (No24) (HMR_7957No24)
   1.177e-05 prot_P20813 [extracellular] + pmet_HMR_7957 [endoplasmic reticulum] -> 19-hydroxytestosterone [endoplasmic reticulum] + H2O [endoplasmic reticulum] + NADP+ [endoplasmic reticulum]
   Genes: CYP2B6

204. (No25) (HMR_7957No25)
   2.1786e-05 prot_P24903 [extracellular] + pmet_HMR_7957 [endoplasmic reticulum] -> 19-hydroxytestosterone [endoplasmic reticulum] + H2O [endoplasmic reticulum] + NADP+ [endoplasmic reticulum]
   Genes: CYP2F1

205. (No26) (HMR_7957No26)
   2.1786e-05 prot_Q16696 [extracellular] + pmet_HMR_7957 [endoplasmic reticulum] -> 19-hydroxytestosterone [endoplasmic reticulum] + H2O [endoplasmic reticulum] + NADP+ [endoplasmic reticulum]
   Genes: CYP2A13

206. (No27) (HMR_7957No27)
   2.1786e-05 prot_P20853 [extracellular] + pmet_HMR_7957 [endoplasmic reticulum] -> 19-hydroxytestosterone [endoplasmic reticulum] + H2O [endoplasmic reticulum] + NADP+ [endoplasmic reticulum]
   Genes: CYP2A7

207. (No28) (HMR_7957No28)
   1.177e-05 prot_P11509 [extracellular] + pmet_HMR_7957 [endoplasmic reticulum] -> 19-hydroxytestosterone [endoplasmic reticulum] + H2O [endoplasmic reticulum] + NADP+ [endoplasmic reticulum]
   Genes: CYP2A6

208. (No1) (HMR_7958No1)
   H+ [endoplasmic reticulum] + NADPH [endoplasmic reticulum] + O2 [endoplasmic reticulum] + testosterone [endoplasmic reticulum] + 2.1786e-05 prot_P24462 [extracellular] -> 6beta-hydroxytestosterone [endoplasmic reticulum] + H2O [endoplasmic reticulum] + NADP+ [endoplasmic reticulum]
   Genes: CYP3A7

209. (arm) (arm_HMR_7959)
   testosterone + UDP-glucuronate -> pmet_HMR_7959  (endoplasmic reticulum)
   Genes: UGT2B28 or UGT2B7 or UGT2B17 or UGT1A1 or ENSG00000242366 or UGT1A10

210. (No1) (HMR_7959No1)
   1.9399e-07 prot_Q9BY64 [extracellular] + pmet_HMR_7959 [endoplasmic reticulum] -> testosterone glucuronide [endoplasmic reticulum] + UDP [endoplasmic reticulum]
   Genes: UGT2B28

211. (No2) (HMR_7959No2)
   1.9399e-07 prot_P16662 [extracellular] + pmet_HMR_7959 [endoplasmic reticulum] -> testosterone glucuronide [endoplasmic reticulum] + UDP [endoplasmic reticulum]
   Genes: UGT2B7

212. (No3) (HMR_7959No3)
   1.9399e-07 prot_O75795 [extracellular] + pmet_HMR_7959 [endoplasmic reticulum] -> testosterone glucuronide [endoplasmic reticulum] + UDP [endoplasmic reticulum]
   Genes: UGT2B17

213. (No4) (HMR_7959No4)
   1.9399e-07 prot_P22309 [extracellular] + pmet_HMR_7959 [endoplasmic reticulum] -> testosterone glucuronide [endoplasmic reticulum] + UDP [endoplasmic reticulum]
   Genes: UGT1A1

214. (No5) (HMR_7959No5)
   1.9399e-07 prot_Q9HAW9 [extracellular] + pmet_HMR_7959 [endoplasmic reticulum] -> testosterone glucuronide [endoplasmic reticulum] + UDP [endoplasmic reticulum]
   Genes: ENSG00000242366

215. (No6) (HMR_7959No6)
   1.9399e-07 prot_Q9HAW8 [extracellular] + pmet_HMR_7959 [endoplasmic reticulum] -> testosterone glucuronide [endoplasmic reticulum] + UDP [endoplasmic reticulum]
   Genes: UGT1A10

216. (No2) (HMR_7955No2)
   pmet_HMR_7955 [endoplasmic reticulum] + 0.0004067 prot_P37059 [extracellular] -> NAD+ [endoplasmic reticulum] + testosterone [endoplasmic reticulum]
   Genes: HSD17B2

217. (No3) (HMR_7955No3)
   0.0004067 prot_Q92506 [extracellular] + pmet_HMR_7955 [endoplasmic reticulum] -> NAD+ [endoplasmic reticulum] + testosterone [endoplasmic reticulum]
   Genes: HSD17B8

218. (No2) (HMR_7954No2)
   5.6805e-08 prot_P26439 [extracellular] + pmet_HMR_7954 [endoplasmic reticulum] -> 4-androstene-3,17-dione [endoplasmic reticulum] + H+ [endoplasmic reticulum] + NADH [endoplasmic reticulum]
   Genes: HSD3B2

219. (arm) (arm_HMR_7939)
   17alpha-hydroxypregnenolone + NAD+ -> pmet_HMR_7939  (endoplasmic reticulum)
   Genes: HSD3B1 or HSD3B2

220. (No1) (HMR_7939No1)
   0.0023148 prot_P14060 [extracellular] + pmet_HMR_7939 [endoplasmic reticulum] -> 17alpha-hydroxyprogesterone [endoplasmic reticulum] + H+ [endoplasmic reticulum] + NADH [endoplasmic reticulum]
   Genes: HSD3B1

221. (No1) (HMR_7928No1)
   17alpha-hydroxyprogesterone [endoplasmic reticulum] + H+ [endoplasmic reticulum] + NADPH [endoplasmic reticulum] + O2 [endoplasmic reticulum] + 6.9444e-05 prot_P08686 [extracellular] -> 11-deoxycortisol [endoplasmic reticulum] + H2O [endoplasmic reticulum] + NADP+ [endoplasmic reticulum]
   Genes: CYP21A2

222. (No1) (HMR_7938No1)
   17alpha-hydroxyprogesterone [endoplasmic reticulum] + H+ [endoplasmic reticulum] + NADPH [endoplasmic reticulum] + 0.5 O2 [endoplasmic reticulum] + 2.1701e-06 prot_P05093 [extracellular] -> 4-androstene-3,17-dione [endoplasmic reticulum] + acetaldehyde [endoplasmic reticulum] + H2O [endoplasmic reticulum] + NADP+ [endoplasmic reticulum]
   Genes: CYP17A1

223. (No2) (HMR_7939No2)
   0.0023148 prot_P26439 [extracellular] + pmet_HMR_7939 [endoplasmic reticulum] -> 17alpha-hydroxyprogesterone [endoplasmic reticulum] + H+ [endoplasmic reticulum] + NADH [endoplasmic reticulum]
   Genes: HSD3B2

224. (No1) (HMR_7945No1)
   estrone 3-sulfate [endoplasmic reticulum] + H2O [endoplasmic reticulum] + 4.2867e-05 prot_P08842 [extracellular] -> estrone [endoplasmic reticulum] + H+ [endoplasmic reticulum] + sulfate [endoplasmic reticulum]
   Genes: STS

225. (No1) (HMR_7948No1)
   H2O [endoplasmic reticulum] + pregnenolone sulfate [endoplasmic reticulum] + 4.2867e-05 prot_P08842 [extracellular] -> H+ [endoplasmic reticulum] + pregnenolone [endoplasmic reticulum] + sulfate [endoplasmic reticulum]
   Genes: STS

226. (arm) (arm_HMR_7931)
   NAD+ + pregnenolone -> pmet_HMR_7931  (endoplasmic reticulum)
   Genes: HSD3B1 or HSD3B2

227. (No1) (HMR_7931No1)
   0.0023148 prot_P14060 [extracellular] + pmet_HMR_7931 [endoplasmic reticulum] -> H+ [endoplasmic reticulum] + NADH [endoplasmic reticulum] + progesterone [endoplasmic reticulum]
   Genes: HSD3B1

228. (No1) (HMR_7932No1)
   H+ [endoplasmic reticulum] + NADPH [endoplasmic reticulum] + O2 [endoplasmic reticulum] + progesterone [endoplasmic reticulum] + 9.9206e-05 prot_P08686 [extracellular] -> 11-deoxycorticosterone [endoplasmic reticulum] + H2O [endoplasmic reticulum] + NADP+ [endoplasmic reticulum]
   Genes: CYP21A2

229. (No1) (HMR_7937No1)
   H+ [endoplasmic reticulum] + NADPH [endoplasmic reticulum] + O2 [endoplasmic reticulum] + progesterone [endoplasmic reticulum] + 0.0057511 prot_P05093 [extracellular] -> 17alpha-hydroxyprogesterone [endoplasmic reticulum] + H2O [endoplasmic reticulum] + NADP+ [endoplasmic reticulum]
   Genes: CYP17A1

230. (No2) (HMR_7931No2)
   0.0023148 prot_P26439 [extracellular] + pmet_HMR_7931 [endoplasmic reticulum] -> H+ [endoplasmic reticulum] + NADH [endoplasmic reticulum] + progesterone [endoplasmic reticulum]
   Genes: HSD3B2

231. (No1) (HMR_7950No1)
   cholesterol-sulfate [endoplasmic reticulum] + H2O [endoplasmic reticulum] + 4.2867e-05 prot_P08842 [extracellular] -> cholesterol [endoplasmic reticulum] + H+ [endoplasmic reticulum] + sulfate [endoplasmic reticulum]
   Genes: STS

232. (No1) (HMR_7952No1)
   dehydroepiandrosterone sulfate [endoplasmic reticulum] + H2O [endoplasmic reticulum] + 4.2867e-05 prot_P08842 [extracellular] -> dehydroepiandrosterone [endoplasmic reticulum] + H+ [endoplasmic reticulum] + sulfate [endoplasmic reticulum]
   Genes: STS

233. (No1) (HMR_7970No1)
   androsterone [endoplasmic reticulum] + H+ [endoplasmic reticulum] + NADPH [endoplasmic reticulum] + 1.5 O2 [endoplasmic reticulum] + 0.0001634 prot_P56937 [extracellular] -> 16alpha-hydroxydehydroepiandrosterone [endoplasmic reticulum] + 2 H2O [endoplasmic reticulum] + NADP+ [endoplasmic reticulum]
   Genes: HSD17B7

234. (arm) (arm_HMR_7971)
   16alpha-hydroxydehydroepiandrosterone + H+ + NADH -> pmet_HMR_7971  (endoplasmic reticulum)
   Genes: HSD3B1 or HSD3B2

235. (No1) (HMR_7971No1)
   0.00016835 prot_P14060 [extracellular] + pmet_HMR_7971 [endoplasmic reticulum] -> 5alpha-androstane-3,17-dione [endoplasmic reticulum] + H2O [endoplasmic reticulum] + NAD+ [endoplasmic reticulum]
   Genes: HSD3B1

236. (No2) (HMR_7971No2)
   0.00016835 prot_P26439 [extracellular] + pmet_HMR_7971 [endoplasmic reticulum] -> 5alpha-androstane-3,17-dione [endoplasmic reticulum] + H2O [endoplasmic reticulum] + NAD+ [endoplasmic reticulum]
   Genes: HSD3B2

237. (arm) (arm_HMR_7972)
   16alpha-hydroxydehydroepiandrosterone + H+ + NADPH -> pmet_HMR_7972  (endoplasmic reticulum)
   Genes: HSD3B1 or HSD3B2

238. (No1) (HMR_7972No1)
   5.6805e-08 prot_P14060 [extracellular] + pmet_HMR_7972 [endoplasmic reticulum] -> 5alpha-androstane-3,17-dione [endoplasmic reticulum] + H2O [endoplasmic reticulum] + NADP+ [endoplasmic reticulum]
   Genes: HSD3B1

239. (No2) (HMR_7972No2)
   5.6805e-08 prot_P26439 [extracellular] + pmet_HMR_7972 [endoplasmic reticulum] -> 5alpha-androstane-3,17-dione [endoplasmic reticulum] + H2O [endoplasmic reticulum] + NADP+ [endoplasmic reticulum]
   Genes: HSD3B2

240. (arm) (arm_HMR_7973)
   17alpha-hydroxypregnenolone + NAD+ -> pmet_HMR_7973  (cytosol)
   Genes: HSD3B1 or HSD3B2

241. (No1) (HMR_7973No1)
   0.0023148 prot_P14060 [extracellular] + pmet_HMR_7973 [cytosol] -> 17alpha-hydroxyprogesterone [cytosol] + H+ [cytosol] + NADH [cytosol]
   Genes: HSD3B1

242. (arm) (arm_HMR_1989)
   17alpha-hydroxyprogesterone + H+ + NADPH + O2 -> pmet_HMR_1989  (cytosol)
   Genes: CYP11B1 or CYP11B2

243. (No1) (HMR_1989No1)
   pmet_HMR_1989 [cytosol] + 0.00018769 prot_P15538 [extracellular] -> 21-deoxycortisol [cytosol] + H2O [cytosol] + NADP+ [cytosol]
   Genes: CYP11B1

244. (No2) (HMR_1989No2)
   pmet_HMR_1989 [cytosol] + 0.00018769 prot_P19099 [extracellular] -> 21-deoxycortisol [cytosol] + H2O [cytosol] + NADP+ [cytosol]
   Genes: CYP11B2

245. (No2) (HMR_7973No2)
   0.0023148 prot_P26439 [extracellular] + pmet_HMR_7973 [cytosol] -> 17alpha-hydroxyprogesterone [cytosol] + H+ [cytosol] + NADH [cytosol]
   Genes: HSD3B2

246. (No1) (HMR_7974No1)
   5-alpha-dihydrotestosterone [cytosol] + PAPS [cytosol] + 0.010381 prot_Q06520 [extracellular] -> 5alpha-dihydrotestosterone-sulfate [cytosol] + PAP [cytosol]
   Genes: SULT2A1

247. (No1) (HMR_7978No1)
   PAPS [cytosol] + testosterone [cytosol] + 0.010381 prot_Q06520 [extracellular] -> PAP [cytosol] + testosterone sulfate [cytosol]
   Genes: SULT2A1

248. Estrogen Sulfotransferase (arm) (arm_ESTSULT)
   estrone + PAPS -> pmet_ESTSULT  (cytosol)
   Genes: SULT1E1 or SULT1A1

249. Estrogen Sulfotransferase (No1) (ESTSULTNo1)
   0.00053419 prot_P49888 [extracellular] + pmet_ESTSULT [cytosol] -> estrone 3-sulfate [cytosol] + H+ [cytosol] + PAP [cytosol]
   Genes: SULT1E1

250. Estrogen Sulfotransferase (No2) (ESTSULTNo2)
   0.0022401 prot_P50225 [extracellular] + pmet_ESTSULT [cytosol] -> estrone 3-sulfate [cytosol] + H+ [cytosol] + PAP [cytosol]
   Genes: SULT1A1

251. Hydroxylation of Androst-4-Ene-3, 17-Dione (No1) (AND19ONEcNo1)
   4-androstene-3,17-dione [cytosol] + H+ [cytosol] + NADPH [cytosol] + O2 [cytosol] + 2.1786e-05 prot_P10635 [extracellular] -> H2O [cytosol] + NADP+ [cytosol] + 19-Hydroxyandrost-4-Ene-3,17-Dione [cytosol]
   Genes: CYP2D6

252. Formation of 21-Hydroxypregnenolone (No1) (21HPRGNLONENo1)
   H+ [cytosol] + NADPH [cytosol] + O2 [cytosol] + pregnenolone [cytosol] + 6.9444e-05 prot_P08686 [extracellular] -> H2O [cytosol] + NADP+ [cytosol] + 21-Hydroxypregnenolone [cytosol]
   Genes: CYP21A2

253. HMR_1924
   cholesterol + STAR -> cholesterol-STAR  (cytosol)
   Genes: STARD7 or STARD8 or STARD13 or STAR or STARD9 or STARD4 or STARD5 or STARD6 or STARD10

254. (No1) (HMR_1920No1)
   cholesterol-sulfate [cytosol] + H2O [cytosol] + 4.2867e-05 prot_P08842 [extracellular] -> cholesterol [cytosol] + H+ [cytosol] + sulfate [cytosol]
   Genes: STS

255. Steroid Sulfotransferase (No1) (CHSTEROLSULTNo1)
   cholesterol [cytosol] + PAPS [cytosol] + 0.021368 prot_O00204 [extracellular] -> cholesterol-sulfate [cytosol] + H+ [cytosol] + PAP [cytosol]
   Genes: SULT2B1

256. (arm) (arm_HMR_4766)
   bilirubin + 2 UDP-glucuronate -> pmet_HMR_4766  (endoplasmic reticulum)
   Genes: UGT2B10 or UGT2A3 or UGT2B28 or UGT3A1 or UGT2B4 or UGT1A6 or UGT3A2 or UGT2B7 or UGT2A1 or UGT2B15 or UGT2B17 or UGT2B11 or UGT1A5 or UGT1A9 or UGT1A1 or ENSG00000242366 or UGT1A10 or UGT1A3 or UGT1A7 or UGT1A4

257. (No1) (HMR_4766No1)
   1.9399e-07 prot_P36537 [extracellular] + pmet_HMR_4766 [endoplasmic reticulum] -> bilirubin-bisglucuronoside [endoplasmic reticulum] + 2 UDP [endoplasmic reticulum]
   Genes: UGT2B10

258. (No2) (HMR_4766No2)
   1.9399e-07 prot_Q6UWM9 [extracellular] + pmet_HMR_4766 [endoplasmic reticulum] -> bilirubin-bisglucuronoside [endoplasmic reticulum] + 2 UDP [endoplasmic reticulum]
   Genes: UGT2A3

259. (No3) (HMR_4766No3)
   1.9399e-07 prot_Q9BY64 [extracellular] + pmet_HMR_4766 [endoplasmic reticulum] -> bilirubin-bisglucuronoside [endoplasmic reticulum] + 2 UDP [endoplasmic reticulum]
   Genes: UGT2B28

260. (No4) (HMR_4766No4)
   1.9399e-07 prot_Q6NUS8 [extracellular] + pmet_HMR_4766 [endoplasmic reticulum] -> bilirubin-bisglucuronoside [endoplasmic reticulum] + 2 UDP [endoplasmic reticulum]
   Genes: UGT3A1

261. (No5) (HMR_4766No5)
   1.9399e-07 prot_P06133 [extracellular] + pmet_HMR_4766 [endoplasmic reticulum] -> bilirubin-bisglucuronoside [endoplasmic reticulum] + 2 UDP [endoplasmic reticulum]
   Genes: UGT2B4

262. (No6) (HMR_4766No6)
   1.9399e-07 prot_P19224 [extracellular] + pmet_HMR_4766 [endoplasmic reticulum] -> bilirubin-bisglucuronoside [endoplasmic reticulum] + 2 UDP [endoplasmic reticulum]
   Genes: UGT1A6

263. (No7) (HMR_4766No7)
   1.9399e-07 prot_Q3SY77 [extracellular] + pmet_HMR_4766 [endoplasmic reticulum] -> bilirubin-bisglucuronoside [endoplasmic reticulum] + 2 UDP [endoplasmic reticulum]
   Genes: UGT3A2

264. (No8) (HMR_4766No8)
   1.9399e-07 prot_P16662 [extracellular] + pmet_HMR_4766 [endoplasmic reticulum] -> bilirubin-bisglucuronoside [endoplasmic reticulum] + 2 UDP [endoplasmic reticulum]
   Genes: UGT2B7

265. (No9) (HMR_4766No9)
   1.9399e-07 prot_Q9Y4X1 [extracellular] + pmet_HMR_4766 [endoplasmic reticulum] -> bilirubin-bisglucuronoside [endoplasmic reticulum] + 2 UDP [endoplasmic reticulum]
   Genes: UGT2A1

266. (No10) (HMR_4766No10)
   1.9399e-07 prot_P54855 [extracellular] + pmet_HMR_4766 [endoplasmic reticulum] -> bilirubin-bisglucuronoside [endoplasmic reticulum] + 2 UDP [endoplasmic reticulum]
   Genes: UGT2B15

267. (No11) (HMR_4766No11)
   1.9399e-07 prot_O75795 [extracellular] + pmet_HMR_4766 [endoplasmic reticulum] -> bilirubin-bisglucuronoside [endoplasmic reticulum] + 2 UDP [endoplasmic reticulum]
   Genes: UGT2B17

268. (No12) (HMR_4766No12)
   1.9399e-07 prot_O75310 [extracellular] + pmet_HMR_4766 [endoplasmic reticulum] -> bilirubin-bisglucuronoside [endoplasmic reticulum] + 2 UDP [endoplasmic reticulum]
   Genes: UGT2B11

269. (No13) (HMR_4766No13)
   1.9399e-07 prot_P35504 [extracellular] + pmet_HMR_4766 [endoplasmic reticulum] -> bilirubin-bisglucuronoside [endoplasmic reticulum] + 2 UDP [endoplasmic reticulum]
   Genes: UGT1A5

270. (No14) (HMR_4766No14)
   1.9399e-07 prot_O60656 [extracellular] + pmet_HMR_4766 [endoplasmic reticulum] -> bilirubin-bisglucuronoside [endoplasmic reticulum] + 2 UDP [endoplasmic reticulum]
   Genes: UGT1A9

271. (No15) (HMR_4766No15)
   1.9399e-07 prot_P22309 [extracellular] + pmet_HMR_4766 [endoplasmic reticulum] -> bilirubin-bisglucuronoside [endoplasmic reticulum] + 2 UDP [endoplasmic reticulum]
   Genes: UGT1A1

272. (No16) (HMR_4766No16)
   1.9399e-07 prot_Q9HAW9 [extracellular] + pmet_HMR_4766 [endoplasmic reticulum] -> bilirubin-bisglucuronoside [endoplasmic reticulum] + 2 UDP [endoplasmic reticulum]
   Genes: ENSG00000242366

273. (No17) (HMR_4766No17)
   1.9399e-07 prot_Q9HAW8 [extracellular] + pmet_HMR_4766 [endoplasmic reticulum] -> bilirubin-bisglucuronoside [endoplasmic reticulum] + 2 UDP [endoplasmic reticulum]
   Genes: UGT1A10

274. (No18) (HMR_4766No18)
   1.9399e-07 prot_P35503 [extracellular] + pmet_HMR_4766 [endoplasmic reticulum] -> bilirubin-bisglucuronoside [endoplasmic reticulum] + 2 UDP [endoplasmic reticulum]
   Genes: UGT1A3

275. (No19) (HMR_4766No19)
   1.9399e-07 prot_Q9HAW7 [extracellular] + pmet_HMR_4766 [endoplasmic reticulum] -> bilirubin-bisglucuronoside [endoplasmic reticulum] + 2 UDP [endoplasmic reticulum]
   Genes: UGT1A7

276. (No20) (HMR_4766No20)
   1.9399e-07 prot_P22310 [extracellular] + pmet_HMR_4766 [endoplasmic reticulum] -> bilirubin-bisglucuronoside [endoplasmic reticulum] + 2 UDP [endoplasmic reticulum]
   Genes: UGT1A4

277. (No1) (HMR_7942No1)
   cortisone [endoplasmic reticulum] + H+ [endoplasmic reticulum] + NADPH [endoplasmic reticulum] + 0.00069444 prot_P28845 [extracellular] -> cortisol [endoplasmic reticulum] + NADP+ [endoplasmic reticulum]
   Genes: HSD11B1

278. RE2768R (No1) (RE2768RNo1)
   cortisol [endoplasmic reticulum] + H+ [endoplasmic reticulum] + NADPH [endoplasmic reticulum] + 2.1701e-06 prot_P05093 [extracellular] -> 11beta-hydroxyandrost-4-ene-3,17-dione [endoplasmic reticulum] + acetaldehyde [endoplasmic reticulum] + H2O [endoplasmic reticulum] + NADP+ [endoplasmic reticulum]
   Genes: CYP17A1

279. (reversible) (No1) (HMR_7942_REVNo1)
   cortisol [endoplasmic reticulum] + NADP+ [endoplasmic reticulum] + 0.001462 prot_P28845 [extracellular] -> cortisone [endoplasmic reticulum] + H+ [endoplasmic reticulum] + NADPH [endoplasmic reticulum]
   Genes: HSD11B1

280. (No1) (HMR_7943No1)
   cortisone [endoplasmic reticulum] + H+ [endoplasmic reticulum] + NADH [endoplasmic reticulum] + 5.4466e-07 prot_P80365 [extracellular] -> cortisol [endoplasmic reticulum] + NAD+ [endoplasmic reticulum]
   Genes: HSD11B2

281. (reversible) (No1) (HMR_7943_REVNo1)
   cortisol [endoplasmic reticulum] + NAD+ [endoplasmic reticulum] + 1.5288e-07 prot_P80365 [extracellular] -> cortisone [endoplasmic reticulum] + H+ [endoplasmic reticulum] + NADH [endoplasmic reticulum]
   Genes: HSD11B2

282. (arm) (arm_HMR_7965)
   androsterone + UDP-glucuronate -> pmet_HMR_7965  (endoplasmic reticulum)
   Genes: UGT2B28 or UGT2B7 or UGT2B17 or UGT1A1 or ENSG00000242366 or UGT1A10

283. (No1) (HMR_7965No1)
   1.9399e-07 prot_Q9BY64 [extracellular] + pmet_HMR_7965 [endoplasmic reticulum] -> androsterone-glucuronide [endoplasmic reticulum] + UDP [endoplasmic reticulum]
   Genes: UGT2B28

284. (No2) (HMR_7965No2)
   1.9399e-07 prot_P16662 [extracellular] + pmet_HMR_7965 [endoplasmic reticulum] -> androsterone-glucuronide [endoplasmic reticulum] + UDP [endoplasmic reticulum]
   Genes: UGT2B7

285. (No3) (HMR_7965No3)
   1.9399e-07 prot_O75795 [extracellular] + pmet_HMR_7965 [endoplasmic reticulum] -> androsterone-glucuronide [endoplasmic reticulum] + UDP [endoplasmic reticulum]
   Genes: UGT2B17

286. (No4) (HMR_7965No4)
   1.9399e-07 prot_P22309 [extracellular] + pmet_HMR_7965 [endoplasmic reticulum] -> androsterone-glucuronide [endoplasmic reticulum] + UDP [endoplasmic reticulum]
   Genes: UGT1A1

287. (No5) (HMR_7965No5)
   1.9399e-07 prot_Q9HAW9 [extracellular] + pmet_HMR_7965 [endoplasmic reticulum] -> androsterone-glucuronide [endoplasmic reticulum] + UDP [endoplasmic reticulum]
   Genes: ENSG00000242366

288. (No6) (HMR_7965No6)
   1.9399e-07 prot_Q9HAW8 [extracellular] + pmet_HMR_7965 [endoplasmic reticulum] -> androsterone-glucuronide [endoplasmic reticulum] + UDP [endoplasmic reticulum]
   Genes: UGT1A10

289. (arm) (arm_HMR_7980)
   etiocholanolone + UDP-glucuronate -> pmet_HMR_7980  (endoplasmic reticulum)
   Genes: UGT1A1 or ENSG00000242366 or UGT1A10

290. (No1) (HMR_7980No1)
   1.9399e-07 prot_P22309 [extracellular] + pmet_HMR_7980 [endoplasmic reticulum] -> etiocholan-3alpha-ol-17-one 3-glucuronide [endoplasmic reticulum] + UDP [endoplasmic reticulum]
   Genes: UGT1A1

291. (No2) (HMR_7980No2)
   1.9399e-07 prot_Q9HAW9 [extracellular] + pmet_HMR_7980 [endoplasmic reticulum] -> etiocholan-3alpha-ol-17-one 3-glucuronide [endoplasmic reticulum] + UDP [endoplasmic reticulum]
   Genes: ENSG00000242366

292. (No3) (HMR_7980No3)
   1.9399e-07 prot_Q9HAW8 [extracellular] + pmet_HMR_7980 [endoplasmic reticulum] -> etiocholan-3alpha-ol-17-one 3-glucuronide [endoplasmic reticulum] + UDP [endoplasmic reticulum]
   Genes: UGT1A10

293. (arm) (arm_HMR_7987)
   5-alpha-dihydrotestosterone + UDP-glucuronate -> pmet_HMR_7987  (endoplasmic reticulum)
   Genes: UGT2B28 or UGT2B4 or UGT1A1 or ENSG00000242366 or UGT1A10

294. (No1) (HMR_7987No1)
   1.9399e-07 prot_Q9BY64 [extracellular] + pmet_HMR_7987 [endoplasmic reticulum] -> 5alpha-dihydrotestosterone-glucuronide [endoplasmic reticulum] + UDP [endoplasmic reticulum]
   Genes: UGT2B28

295. (No2) (HMR_7987No2)
   1.9399e-07 prot_P06133 [extracellular] + pmet_HMR_7987 [endoplasmic reticulum] -> 5alpha-dihydrotestosterone-glucuronide [endoplasmic reticulum] + UDP [endoplasmic reticulum]
   Genes: UGT2B4

296. (No3) (HMR_7987No3)
   1.9399e-07 prot_P22309 [extracellular] + pmet_HMR_7987 [endoplasmic reticulum] -> 5alpha-dihydrotestosterone-glucuronide [endoplasmic reticulum] + UDP [endoplasmic reticulum]
   Genes: UGT1A1

297. (No4) (HMR_7987No4)
   1.9399e-07 prot_Q9HAW9 [extracellular] + pmet_HMR_7987 [endoplasmic reticulum] -> 5alpha-dihydrotestosterone-glucuronide [endoplasmic reticulum] + UDP [endoplasmic reticulum]
   Genes: ENSG00000242366

298. (No5) (HMR_7987No5)
   1.9399e-07 prot_Q9HAW8 [extracellular] + pmet_HMR_7987 [endoplasmic reticulum] -> 5alpha-dihydrotestosterone-glucuronide [endoplasmic reticulum] + UDP [endoplasmic reticulum]
   Genes: UGT1A10

299. UDP-Glucuronosyltransferase 1-10 Precursor, Microsomal (No1) (UGT1A10rNo1)
   bilirubin [endoplasmic reticulum] + UDP-glucuronate [endoplasmic reticulum] + 1.9399e-07 prot_Q9HAW9 [extracellular] -> bilirubin-monoglucuronoside [endoplasmic reticulum] + UDP [endoplasmic reticulum]
   Genes: ENSG00000242366

300. UDP-Glucuronosyltransferase 1-10 Precursor, Microsomal (reversible) (No1) (UGT1A10r_REVNo1)
   bilirubin-monoglucuronoside [endoplasmic reticulum] + UDP [endoplasmic reticulum] + 1.9399e-07 prot_Q9HAW9 [extracellular] -> bilirubin [endoplasmic reticulum] + UDP-glucuronate [endoplasmic reticulum]
   Genes: ENSG00000242366